A KEGG organism pathway
Organism: Francisella philomiragia O#319-067 (Prokaryotes > Bacteria > other Gammaproteobacteria > Francisella)
Derived from the reference map by orthology, which does not show that the pathway is active here.

## Reaction sequence 1
1. L-Aspartate => Iminoaspartate. L-Aspartate + Oxygen <=> Iminoaspartate + Hydrogen peroxide (R00481, EC 1.4.3.16). Catalysed by L-aspartate oxidase: nadB (KU46_1445).
2. Iminoaspartate => Quinolinate. Quinolinate + 2 H2O + Orthophosphate <=> Iminoaspartate + Glycerone phosphate (R04292, EC 2.5.1.72). Catalysed by quinolinate synthase: nadA (KU46_1443).
3. Quinolinate => Nicotinate D-ribonucleotide. Nicotinate D-ribonucleotide + Diphosphate + CO2 <=> Quinolinate + 5-Phospho-alpha-D-ribose 1-diphosphate (R03348, EC 2.4.2.19). Catalysed by nicotinate-nucleotide pyrophosphorylase (carboxylating): nadC (KU46_1444).
4. Nicotinate D-ribonucleotide <=> Deamino-NAD+. ATP + Nicotinate D-ribonucleotide <=> Diphosphate + Deamino-NAD+ (R03005, EC 2.7.7.1). Catalysed by bifunctional NMN adenylyltransferase/nudix hydrolase: KU46_1008.
5. Deamino-NAD+ => NAD+. ATP + Deamino-NAD+ + Ammonia <=> AMP + Diphosphate + NAD+ (R00189, EC 6.3.1.5). Catalysed by NAD+ synthase: nadE (KU46_1902).

## Further reactions
- Succinate semialdehyde => Succinate. Succinate semialdehyde + NAD+ + H2O <=> Succinate + NADH + H+ (R00713, EC 1.2.1.16). Catalysed by succinate-semialdehyde dehydrogenase / glutarate-semialdehyde dehydrogenase: KU46_648.
- Succinate semialdehyde => Succinate. Succinate semialdehyde + NADP+ + H2O <=> Succinate + NADPH + H+ (R00714, EC 1.2.1.16, 1.2.1.79). Catalysed by succinate-semialdehyde dehydrogenase / glutarate-semialdehyde dehydrogenase: KU46_648.
- Nicotinate D-ribonucleoside <=> Nicotinate. Nicotinate D-ribonucleoside + Orthophosphate <=> Nicotinate + alpha-D-Ribose 1-phosphate + H+ (R02295, EC 2.4.2.1). Catalysed by purine-nucleoside phosphorylase: deoD (KU46_1228).
- Nicotinamide D-ribonucleotide <=> NAD+. ATP + Nicotinamide D-ribonucleotide <=> Diphosphate + NAD+ (R00137, EC 2.7.7.1). Catalysed by bifunctional NMN adenylyltransferase/nudix hydrolase: KU46_1008.
- NAD+ => NADP+. ATP + NAD+ <=> ADP + NADP+ (R00104, EC 2.7.1.23). Catalysed by NAD+ kinase: KU46_23.
- NAD+ <=> NADP+. NADPH + NAD+ <=> NADP+ + NADH (R00112, EC 1.6.1.1). Catalysed by NAD(P) transhydrogenase: KU46_1714.
- Nicotinamide D-ribonucleotide <=> Nicotinamide. Nicotinamide D-ribonucleotide + Diphosphate <=> Nicotinamide + 5-Phospho-alpha-D-ribose 1-diphosphate (R01271, EC 2.4.2.12). Catalysed by nicotinamide phosphoribosyltransferase: KU46_80.
- Nicotinamide-beta-riboside <=> Nicotinamide. Nicotinamide-beta-riboside + Orthophosphate <=> Nicotinamide + alpha-D-Ribose 1-phosphate (R02294, EC 2.4.2.1). Catalysed by purine-nucleoside phosphorylase: deoD.

The pathway described above: Nicotinate and nicotinamide metabolism - Francisella philomiragia O#319-067
KEGG pathway fpx00760
Class: Metabolism > Metabolism of cofactors and vitamins
